De Novo Triacylglycerol Biosynthesis TG(14:0/20:4(5Z,8Z,11Z,14Z)/22:5(4Z,7Z,10Z,13Z,16Z)) (SMP0064266, PW065276)

Organism: Mus musculus
Category: Metabolic

Description
A triglyceride (TG, triacylglycerol, TAG, or triacylglyceride) is an ester derived from glycerol and three fatty acids. Triglycerides are the main constituents of body fat in humans and other animals, as well as vegetable fat. They are also present in the blood to enable the bidirectional transference of adipose fat and blood glucose from the liver, and are a major component of human skin oils (Wikipedia). De novo biosynthesis of triglycerides is also known as the phosphatidic acid pathway, and it is mainly associated with the liver and adipose tissue. All membrane-localized enzymes are coloured dark green in the image. First, dihydroxyacetone phosphate (or glycerone phosphate) from glycolysis is used by the cytosolic enzyme glycerol-3-phosphate dehydrogenase [NAD(+)] to synthesize sn-glycerol 3-phosphate. Second, the mitochondrial outer membrane enzyme glycerol-3-phosphate acyltransferase esterifies an acyl-group to the sn-1 position of sn-glycerol 3-phosphate to form 1-acyl-sn-glycerol 3-phosphate (lysophosphatidic acid or LPA). The next three steps are localized to the endoplasmic reticulum membrane. The enzyme 1-acyl-sn-glycerol-3-phosphate acyltransferase converts LPA into phosphatidic acid (1,2-diacyl-sn-glycerol 3-phosphate) by esterifying an acyl-group to the sn-2 position of the glycerol backbone. Next, magnesium-dependent phosphatidate phosphatase catalyzes the conversion of phosphatidic acid into diacylglycerol. Last, the enzyme diacylglycerol O-acyltransferase synthesizes triacylglycerol from diacylglycerol and a fatty acyl-CoA.

Reactions and transport
1. NADH + Dihydroxyacetone phosphate + Hydrogen Ion => NAD + Glycerol 3-phosphate; enzyme: Glycerol-3-phosphate dehydrogenase [NAD(+)], cytoplasmic (Gpd1)
2. Tetradecanoyl-CoA + Glycerol 3-phosphate => Coenzyme A + LPA(14:0/0:0); enzyme: Glycerol-3-phosphate acyltransferase 1, mitochondrial (Gpam)
3. Transport: LPA(14:0/0:0) [Mitochondrial Outer Membrane] => LPA(14:0/0:0) [Endoplasmic Reticulum Membrane]
4. Arachidonyl-CoA + LPA(14:0/0:0) => Coenzyme A + PA(14:0/20:4(5Z,8Z,11Z,14Z)); enzyme: 1-acyl-sn-glycerol-3-phosphate acyltransferase beta (Agpat2)
5. PA(14:0/20:4(5Z,8Z,11Z,14Z)) + Water => DG(14:0/20:4(5Z,8Z,11Z,14Z)/0:0) + Phosphate; enzyme: Phosphatidate phosphatase LPIN1 (Lpin1)
6. Osbondoyl-CoA + DG(14:0/20:4(5Z,8Z,11Z,14Z)/0:0) => Coenzyme A + TG(14:0/20:4(5Z,8Z,11Z,14Z)/22:5(4Z,7Z,10Z,13Z,16Z)); enzyme: Diacylglycerol O-acyltransferase 1 (Dgat1)

Linked pathways
Glycolysis via Dihydroxyacetone phosphate

Proteins
Diacylglycerol O-acyltransferase 1 (Dgat1, Q9Z2A7); Glycerol-3-phosphate acyltransferase 1, mitochondrial (Gpam, Q61586); Phosphatidate phosphatase LPIN1 (Lpin1, Q91ZP3); 1-acyl-sn-glycerol-3-phosphate acyltransferase beta (Agpat2, Q8K3K7); Glycerol-3-phosphate dehydrogenase [NAD(+)], cytoplasmic (Gpd1, P13707)

Metabolites
Arachidonyl-CoA; Coenzyme A; DG(14:0/20:4(5Z,8Z,11Z,14Z)/0:0); Dihydroxyacetone phosphate; Glycerol 3-phosphate; Hydrogen Ion; LPA(14:0/0:0); NAD; NADH; Osbondoyl-CoA; PA(14:0/20:4(5Z,8Z,11Z,14Z)); Phosphate; TG(14:0/20:4(5Z,8Z,11Z,14Z)/22:5(4Z,7Z,10Z,13Z,16Z)); Tetradecanoyl-CoA; Water